One subsystem of Methanospirillum_hungatei_JF-1 (thepanlab/ProStoichiometric), a genome-scale metabolic model of Methanospirillum hungatei: 3 reactions and 2 genes.
The model file names no subsystems; reactions are grouped by the subsystem or pathway that their identifiers have in BiGG, VMH, KEGG or MetaCyc, so a group may be only a fragment of its pathway.

- (R)-2,3-Dihydroxy-3-methylpentanoate -> R 2 Oxo 3 methylpentanoate + H2O in the cytosol. Dihydroxy acid dehydratase  2 3 dihydroxy 3 methylpentanoate, encoded by WP_048067168.1.
- H2O + L-Isoleucine + NAD+ <-> R 2 Oxo 3 methylpentanoate + H+ + NADH + Ammonium in the cytosol. Isoleucine dehydrogenase (EC 1.4.1.20, 1.4.1.9), no gene assigned.
- Carbamoyl phosphate + L Ornithine <-> L-Citrulline + H+ + Phosphate in the cytosol. Ornithine carbamoyltransferase (EC 2.1.3.3), encoded by WP_011448140.1.

Genes: WP_048067168.1, WP_011448140.1

Subsystem: Amino acids and related molecules